One subsystem of Putida (Unsaif/metabolic_modelling_advancements), a genome-scale metabolic model of Pseudomonas putida KT2440: 6 reactions and 5 genes.
The model file names no subsystems; reactions are grouped by the subsystem or pathway that their identifiers have in BiGG, VMH, KEGG or MetaCyc, so a group may be only a fragment of its pathway.

1. Adenosine 5'-phosphosulfate reductase;, EC 1.8.4.10
   Adenosine 5'-phosphosulfate + Reduced thioredoxin => AMP + 2 H+ + Sulfite + Oxidized thioredoxin  (cytosol)
   Genes: NP_744477.1

2. Sulfite reductase (NADPH2), EC 1.8.1.2
   5 H+ + 3 NADPH + Sulfite => 3 H2O + Hydrogen sulfide + 3 NADP+  (cytosol)
   Genes: NP_743021.1 and NP_744520.1

3. FMNH2 dependent monooxygenase
   Reduced FMN + O2 + Taurine => Aminoacetaldehyde + FMN + H+ + H2O + Sulfite  (cytosol)
   Genes: NP_742406.1

4. Aminoacetaldehyde oxidation
   Aminoacetaldehyde + H2O + NAD+ => Glycine + 2 H+ + NADH  (cytosol)
   Genes: NP_743791.1

5. Metanesulfonate reductase  NADPH2, EC 1.8.2.2
   3 H2O + 3 NADP+ + Methanethiol <=> 4 H+ + Methanesulfonate + 3 NADPH  (cytosol)

6. Sulfite reductase (menaquinol) periplasmic
   3 Menaquinol 8 [cytosol] + 2 H+ [periplasm] + Sulfite [periplasm] => 3 Menaquinone 8 [cytosol] + 3 H2O [periplasm] + Hydrogen sulfide [periplasm]

Subsystem: Sulfur metabolism